One subsystem of AGORA2 Stenotrophomonas maltophilia AU12 09, a genome-scale metabolic model of Stenotrophomonas maltophilia AU12 09, version 2.01: 30 reactions and 21 genes.

1. acetyl-CoA C-acyltransferase (butanoyl-CoA) (r), EC 2.3.1.16
   Acetyl-CoA + Butanoyl-CoA <-> 3-Oxohexanoyl-CoA + CoA  (cytosol)
   Genes: (C405_RS13750 or C405_RS01240 or C405_RS07755) or (WP_032954706.1 or WP_005416236.1 or C405_RS07755 or C405_RS13750 or C405_RS01240)

2. acetyl-CoA C-acyltransferase (hexanoyl-CoA) (r), EC 2.3.1.16
   Acetyl-CoA + Hexanoyl-CoA (n-C6:0CoA) <-> 3-Oxooctanoyl-CoA + CoA  (cytosol)
   Genes: C405_RS07755 or C405_RS13750 or C405_RS01240

3. acetyl-CoA C-acyltransferase (octanoyl-CoA) (r), EC 2.3.1.16
   Acetyl-CoA + Octanoyl-CoA (n-C8:0CoA) <-> 3-Oxodecanoyl-CoA + CoA  (cytosol)
   Genes: C405_RS01240 or C405_RS13750 or C405_RS07755

4. acetyl-CoA C-acyltransferase (decanoyl-CoA) (r), EC 2.3.1.16
   Acetyl-CoA + Decanoyl-CoA (n-C10:0CoA) <-> 3-Oxododecanoyl-CoA + CoA  (cytosol)
   Genes: C405_RS07755 or C405_RS01240 or C405_RS13750

5. acetyl-CoA C-acyltransferase (dodecanoyl-CoA) (r), EC 2.3.1.16
   Acetyl-CoA + Dodecanoyl-CoA (n-C12:0CoA) <-> 3-Oxotetradecanoyl-CoA + CoA  (cytosol)
   Genes: C405_RS01240 or C405_RS13750 or C405_RS07755

6. acetyl-CoA C-acyltransferase (tetradecanoyl-CoA) (r), EC 2.3.1.16
   Acetyl-CoA + Tetradecanoyl-CoA (n-C14:0CoA) <-> 3-oxopalmitoyl-CoA(4-) + CoA  (cytosol)
   Genes: C405_RS01240 or C405_RS13750 or C405_RS07755

7. O-Acylcarnitine acylhydrolase
   H2O + O-Acylcarnitine <-> R total + L-Carnitine + H+  (cytosol)
   Genes: WP_005416127.1

8. Acylcoa Hydrolase, Cis, Cis-11, 14-Eicosadienoyl Coenzyme A
   cis,cis-11,14-eicosadienoyl-CoA + H2O -> CoA + Cis,Cis-11,14-Eicosadienoic Acid + H+  (cytosol)
   Genes: WP_005419242.1 or C405_RS05355

9. (13Z,16Z)-Docosadi-13,16-enoyl-CoA hydrolase
   (13Z,16Z)-Docosadi-13,16-enoyl-CoA + H2O <-> CoA + 13,16-Docosadienoic acid + 2 H+  (cytosol)
   Genes: C405_RS05355 or WP_005419242.1

10. fatty-acyl-ACP hydrolase, EC 3.1.2.21
   H2O + Octanoyl-ACP (n-C8:0ACP) -> acyl carrier protein + H+ + octanoate (n-C8:0)  (cytosol)
   Genes: WP_005419242.1 or C405_RS05355

11. Acetyl Coenzyme A Acp Transacylase, EC 2.3.1.38
   acyl carrier protein + Acetyl-CoA <-> Acetyl-ACP + CoA  (cytosol)
   Genes: C405_RS17655 and C405_RS17630

12. fatty-acyl-ACP hydrolase
   Decanoyl-ACP (n-C10:0ACP) + H2O <-> acyl carrier protein + caprate + H+  (cytosol)
   Genes: WP_005419242.1 or C405_RS05355

13. Malonyl Coenzyme A-Acp Transacylase, EC 2.3.1.85
   acyl carrier protein + Malonyl-CoA <-> CoA + Malonyl-[acyl-carrier protein]  (cytosol)
   Genes: C405_RS17645 or WP_005415507.1

14. fatty-acid-CoA thioesterase (hexadecanoate), EC 3.1.2.2, 3.1.2.22
   H2O + Palmitoyl-CoA (n-C16:0CoA) -> CoA + H+ + Hexadecanoate (n-C16:0)  (cytosol)
   Genes: C405_RS16615

15. fatty-acid-CoA thioesterase (octadecanoate), EC 3.1.2.2
   H2O + Stearoyl-CoA (n-C18:0CoA) -> CoA + H+ + octadecanoate (n-C18:0)  (cytosol)
   Genes: C405_RS16615

16. fatty-acid-CoA thioesterase (octadecenoate)
   H2O + Octadecenoyl-CoA (n-C18:1CoA) -> CoA + H+ + octadecenoate (n-C18:1)  (cytosol)
   Genes: C405_RS16615

17. (3S)-3-Hydroxyacyl-CoA:NAD+ oxidoreductase
   (S)-3-Hydroxyacyl-CoA + NAD+ <-> 3-Oxoacyl-CoA + H+ + NADH  (cytosol)
   Genes: WP_005416237.1 or C405_RS07620 or C405_RS13745 or C405_RS13095

18. (3R)-3-Hydroxyacyl-CoA:NADP+ oxidoreductase
   NADP+ + (R)-3-Hydroxyacyl-CoA <-> 3-Oxoacyl-CoA + H+ + NADPH  (cytosol)
   Genes: C405_RS05445 or C405_RS08740

19. Palmitoyl Coenzyme A Hydrolase, EC 3.1.2.2
   H2O + alpha-Linolenoyl-CoA -> CoA + H+ + alpha-linolenate  (cytosol)
   Genes: C405_RS16615

20. Palmitoyl Coenzyme A Hydrolase, EC 3.1.2.2
   H2O + timnodonyl coenzyme A -> CoA + H+ + timnodonic acid C20:5, n-3  (cytosol)
   Genes: C405_RS16615

21. Palmitoyl Coenzyme A Hydrolase, EC 3.1.2.2
   clupanodonyl CoA + H2O -> clupanodonic acid + CoA + H+  (cytosol)
   Genes: WP_005419242.1 or C405_RS05355

22. Palmitoyl Coenzyme A Hydrolase, EC 3.1.2.2
   cervonyl coenzyme A + H2O -> CoA + cervonic acid, C22:6 n-3 + H+  (cytosol)
   Genes: C405_RS16615

23. Palmitoyl Coenzyme A Hydrolase, EC 3.1.2.2
   11Z,14Z,17Z-Eicosatrienoyl Coenzyme A + H2O -> 11,14,17-Eicosatrienoic acid + CoA + H+  (cytosol)
   Genes: C405_RS05355 or WP_005419242.1

24. Palmitoyl Coenzyme A Hydrolase, EC 3.1.2.2
   H2O + linoleic coenzyme A -> CoA + H+ + linoleate  (cytosol)
   Genes: C405_RS16615

25. Palmitoyl Coenzyme A Hydrolase, EC 3.1.2.2
   H2O + gamma-linolenoyl-CoA(4-) -> CoA + H+ + gamma-linolenate  (cytosol)
   Genes: C405_RS16615

26. Palmitoyl Coenzyme A Hydrolase, EC 3.1.2.2
   dihomo-gamma-linolenyl coenzyme A + H2O -> CoA + dihomo-gamma-linolenic acid (n-6) + H+  (cytosol)
   Genes: C405_RS16615

27. Palmitoyl Coenzyme A Hydrolase, EC 3.1.2.2
   arachidonoyl-CoA(4-) + H2O -> arachidonate + CoA + H+  (cytosol)
   Genes: C405_RS16615

28. Palmitoyl Coenzyme A Hydrolase, EC 3.1.2.2
   adrenyl coenzyme A + H2O -> adrenic acid + CoA + H+  (cytosol)
   Genes: WP_005419242.1 or C405_RS05355

29. (9Z,11E,15Z)-(13S)-hydroperoxyoctadeca-9,11,15-trienoate 12,13-hydro-lyase [(9Z,15Z)-(13S)-12,13-epoxyoctadeca-9,11,15-trienoate... <Preview truncated at 128 characters>
   (9Z,11E,14Z)-(13S)-13-Hydroperoxyoctadeca-9,11,14-trienoic acid <-> (9Z,15Z)-(13S)-12,13-Epoxyoctadeca-9,11,15-trienoic acid + H2O  (cytosol)
   Genes: WP_005417612.1

30. (5-Glutamyl)-Peptide:Amino-Acid 5-Glutamyltransferase Arachidonic Acid Metabolism, EC 3.4.19.14
   H2O + leukotriene C4(2-) <-> L-glutamate + Leukotriene D4  (cytosol)
   Genes: WP_021202110.1

Genes: C405_RS13750, C405_RS01240, C405_RS07755, WP_032954706.1, WP_005416236.1, WP_005416127.1, C405_RS17655, C405_RS17630, WP_005419242.1, C405_RS05355, C405_RS16615, WP_005416237.1, C405_RS07620, C405_RS13745, C405_RS13095, C405_RS05445, C405_RS08740, WP_005417612.1, C405_RS17645, WP_005415507.1, WP_021202110.1

Subsystem: Fatty acid oxidation